Citric acid cycle in Enterococcus faecium TX0133A
Subsystem of AGORA2 Enterococcus faecium TX0133A, a genome-scale metabolic model of Enterococcus faecium TX0133A, version 2.01. It holds 6 reactions and 8 genes.

- L-malate + NAD+ <=> H+ + NADH + Oxaloacetate in the cytosol. Malate Dehydrogenase (EC 1.1.1.299, 1.1.1.37), encoded by 749521.3.1527_38.peg or 749521.3.235_38.peg.
- ITP(3-) + Oxaloacetate => CO2 + IDP(3-) + Phosphoenolpyruvate in the cytosol. ITP oxaloacetate carboxy lyase adding ITP phosphoenolpyruvate forming, irreversible, encoded by HMPREF9523_RS12705 or coaC [WP_002287045.1].
- ATP + Oxaloacetate => ADP + CO2 + Phosphoenolpyruvate in the cytosol. phosphoenolpyruvate carboxykinase (EC 4.1.1.49), encoded by 749521.3.112_20.peg.
- L-malate + NAD+ => CO2 + NADH + Pyruvate in the cytosol. malic enzyme (NAD) (EC 1.1.1.38), encoded by HMPREF9523_RS02575 or WP_002296476.1.
- Fumarate + Ubiquinol-8 => Ubiquinone-8 + Succinate in the cytosol. fumarate reductase (EC 1.3.99.1), no gene assigned.
- FAD + Succinate <=> FADH2 + Fumarate in the cytosol. succinate dehydrogenase (EC 1.3.5.2), encoded by HMPREF9523_RS12685.